One subsystem of bin.1.permissive (franciscozorrilla/metaGEM), a genome-scale metabolic model of an organism or community that the file does not name: 20 reactions and 8 genes.
The model file names no subsystems; reactions are grouped by the subsystem or pathway that their identifiers have in BiGG, VMH, KEGG or MetaCyc, so a group may be only a fragment of its pathway.

1. Adenylosuccinate synthase, EC 6.3.4.4
   L-Aspartate + GTP + IMP => N6-(1,2-Dicarboxyethyl)-AMP + GDP + 2 H+ + Phosphate  (cytosol)
   Genes: NODE_7_length_21738_cov_5_582807

2. Adenylsuccinate lyase, EC 4.3.2.2
   N6-(1,2-Dicarboxyethyl)-AMP <=> AMP + Fumarate  (cytosol)
   Genes: NODE_19_length_15435_cov_4_831730

3. Adenylosuccinate lyase, EC 4.3.2.2
   (S)-2-[5-Amino-1-(5-phospho-D-ribosyl)imidazole-4-carboxamido]succinate <=> 5-Amino-1-(5-Phospho-D-ribosyl)imidazole-4-carboxamide + Fumarate  (cytosol)
   Genes: NODE_19_length_15435_cov_4_831730

4. Phosphoribosylaminoimidazolecarboxamide formyltransferase, EC 2.1.2.3
   10-Formyltetrahydrofolate + 5-Amino-1-(5-Phospho-D-ribosyl)imidazole-4-carboxamide <=> 5-Formamido-1-(5-phospho-D-ribosyl)imidazole-4-carboxamide + 5,6,7,8-Tetrahydrofolate  (cytosol)
   Genes: NODE_19_length_15435_cov_4_831730

5. Fumarate dependent DHORD, EC 1.3.98.1
   (S)-Dihydroorotate + Fumarate => Orotate + Succinate  (cytosol)

6. Orotate phosphoribosyltransferase, EC 2.4.2.10
   Orotidine 5'-phosphate + Diphosphate <=> Orotate + 5-Phospho-alpha-D-ribose 1-diphosphate  (cytosol)

7. Glutamine phosphoribosyldiphosphate amidotransferase, EC 2.4.2.14
   L-Glutamine + H2O + 5-Phospho-alpha-D-ribose 1-diphosphate => L-Glutamate + Diphosphate + 5-Phospho-beta-D-ribosylamine  (cytosol)

8. Phosphoribosylglycinamide synthase, EC 6.3.4.13
   ATP + Glycine + 5-Phospho-beta-D-ribosylamine <=> ADP + N1-(5-Phospho-D-ribosyl)glycinamide + H+ + Phosphate  (cytosol)

9. GAR transformylase-T, EC 2.1.2.-
   ATP + Formate + N1-(5-Phospho-D-ribosyl)glycinamide => ADP + N2-Formyl-N1-(5-phospho-D-ribosyl)glycinamide + H+ + Phosphate  (cytosol)

10. Phosphoribosylformylglycinamidine synthase, EC 6.3.5.3
   ATP + N2-Formyl-N1-(5-phospho-D-ribosyl)glycinamide + L-Glutamine + H2O => ADP + 2-(Formamido)-N1-(5-phospho-D-ribosyl)acetamidine + L-Glutamate + H+ + Phosphate  (cytosol)
   Genes: NODE_36_length_12060_cov_4_988755

11. Phosphoribosylaminoimidazole synthase, EC 6.3.3.1
   ATP + 2-(Formamido)-N1-(5-phospho-D-ribosyl)acetamidine => ADP + 5-amino-1-(5-phospho-D-ribosyl)imidazole + 2 H+ + Phosphate  (cytosol)

12. Aspartate carbamoyltransferase, EC 2.1.3.2
   L-Aspartate + Carbamoyl phosphate => N-Carbamoyl-L-aspartate + H+ + Phosphate  (cytosol)

13. Dihydroorotase, EC 3.5.2.3
   (S)-Dihydroorotate + H2O <=> N-Carbamoyl-L-aspartate + H+  (cytosol)
   Genes: NODE_60_length_8930_cov_3_020169

14. CTP synthase (glutamine), EC 6.3.4.2
   ATP + L-Glutamine + H2O + UTP => ADP + CTP + L-Glutamate + 2 H+ + Phosphate  (cytosol)
   Genes: NODE_12_length_17574_cov_4_902962

15. Dihydoorotic acid dehydrogenase  irreversible, EC 1.3.99.11
   (S)-Dihydroorotate + O2 => Hydrogen peroxide + Orotate  (cytosol)

16. IMP dehydrogenase, EC 1.1.1.205
   H2O + IMP + Nicotinamide adenine dinucleotide => H+ + Nicotinamide adenine dinucleotide - reduced + Xanthosine 5'-phosphate  (cytosol)
   Genes: NODE_4_length_25907_cov_5_215728

17. GMP synthase, EC 6.3.5.2
   ATP + L-Glutamine + H2O + Xanthosine 5'-phosphate => AMP + L-Glutamate + GMP + 2 H+ + Diphosphate  (cytosol)
   Genes: NODE_54_length_9587_cov_3_316723

18. Guanylate kinase  GMPdATP, EC 2.7.4.8
   DATP + GMP <=> DADP + GDP  (cytosol)
   Genes: NODE_161_length_4231_cov_3_886015

19. Orotidine-5'-phosphate decarboxylase, EC 4.1.1.23
   H+ + Orotidine 5'-phosphate => CO2 + UMP  (cytosol)

20. Phosphoribosylaminoimidazolesuccinocarboxamide synthase, EC 6.3.2.6
   5-amino-1-(5-phospho-D-ribosyl)imidazole-4-carboxylate + L-Aspartate + ATP => (S)-2-[5-Amino-1-(5-phospho-D-ribosyl)imidazole-4-carboxamido]succinate + ADP + H+ + Phosphate  (cytosol)

Subsystem: Purine and Pyrimidine Biosynthesis